AGORA2 Enterococcus faecalis ERV81: Flavonoid, isoflavonoid, and polyphenol metabolism
Organism: Enterococcus faecalis ERV81
18 reactions and 19 genes.

1. S-Adenosyl-L-methionine:zymosterol C-methyltransferase
   S-Adenosyl-L-methionine + zymosterol <-> S-Adenosyl-L-homocysteine + Fecosterol + proton  (cytosol)
   Genes: WP_000282655.1 or WP_002357569.1 or HMPREF1341_RS19685 or HMPREF1341_RS18415

2. S-Adenosyl-L-methionine: Cycloartenol Methyltransferase
   S-Adenosyl-L-methionine + Cycloartenol <-> 24-Methylenecycloartanol + S-Adenosyl-L-homocysteine + proton  (cytosol)
   Genes: HMPREF1341_RS18415 or HMPREF1341_RS19685 or WP_002357569.1 or WP_000282655.1

3. S-adenosyl-L-methionine:16-methoxy-2,3-dihydro-3-hydroxytabersonine N-methyltransferase
   16-Methoxy-2,3-dihydro-3-hydroxytabersonine + S-Adenosyl-L-methionine <-> S-Adenosyl-L-homocysteine + Deacetoxyvindoline + proton  (cytosol)
   Genes: HMPREF1341_RS11480 or WP_002287874.1

4. S-Adenosyl-L-methionine:5,7,4-trihydroxyflavone 4-O-methyltransferase
   S-Adenosyl-L-methionine + Apigenin <-> Acacetin + S-Adenosyl-L-homocysteine + proton  (cytosol)
   Genes: WP_002391607.1 or HMPREF1341_RS16675

5. Deoxylimonate A-ring-lactonohydrolase
   Deoxylimonate + Water <-> Deoxylimononic acid D-ring-lactone + proton  (cytosol)
   Genes: HMPREF1341_RS11930

6. hydroxycinnamoyl-CoA:anthocyanidin 3,5-diglucoside 5-O-glucoside-6-O-hydroxycinnamoyltransferase
   Caffeoyl-CoA + Pelargonidin 3,5-di-beta-D-glucoside <-> Coenzyme A + proton + Pelargonidin 3-glucoside 5-caffeoylglucoside  (cytosol)
   Genes: HMPREF1341_RS12100

7. hydroxycinnamoyl-CoA:anthocyanidin 3,5-diglucoside 5-O-glucoside-6-O-hydroxycinnamoyltransferase
   Caffeoyl-CoA + Delphinidin 3,5-diglucoside <-> Coenzyme A + Delphinidin 3-glucoside 5-caffoyl-glucoside + proton  (cytosol)
   Genes: HMPREF1341_RS12100

8. hydroxycinnamoyl-CoA:anthocyanidin 3,5-diglucoside 5-O-glucoside-6-O-hydroxycinnamoyltransferase
   4-coumaroyl-CoA(4-) + Pelargonidin 3,5-di-beta-D-glucoside <-> Pelargonidin 3-O-beta-D-glucoside 5-O-(6-coumaroyl-beta-D-glucoside) + Coenzyme A  (cytosol)
   Genes: HMPREF1341_RS12100

9. hydroxycinnamoyl-CoA:anthocyanidin 3,5-diglucoside 5-O-glucoside-6-O-hydroxycinnamoyltransferase
   4-coumaroyl-CoA(4-) + Delphinidin 3,5-diglucoside <-> Delphinidin 3-O-beta-D-glucoside 5-O-(6-coumaroyl-beta-D-glucoside) + Coenzyme A  (cytosol)
   Genes: HMPREF1341_RS12100

10. hydroxycinnamoyl-CoA:anthocyanidin 3,5-diglucoside 5-O-glucoside-6-O-hydroxycinnamoyltransferase
   Caffeoyl-CoA + Cyanin <-> Cyanidin 3-glucoside 5-caffeoylglucoside + Coenzyme A + proton  (cytosol)
   Genes: HMPREF1341_RS12100

11. hydroxycinnamoyl-CoA:anthocyanidin 3,5-diglucoside 5-O-glucoside-6-O-hydroxycinnamoyltransferase
   4-coumaroyl-CoA(4-) + Cyanin <-> Cyanidin 3-O-beta-D-glucoside 5-O-(6-coumaroyl-beta-D-glucoside) + Coenzyme A  (cytosol)
   Genes: HMPREF1341_RS12100

12. (R)-mandelate:NAD+ 2-oxidoreductase
   Nicotinamide adenine dinucleotide + (R)-Mandelate <-> Benzoylformate + proton + Nicotinamide adenine dinucleotide - reduced  (cytosol)
   Genes: HMPREF1341_RS14880 or WP_002382160.1

13. (R)-(+)-Citronellal:NAD+ Oxidoreductase
   Water + Nicotinamide adenine dinucleotide + (R)-(+)-Citronellal <-> Citronellate + 2 proton + Nicotinamide adenine dinucleotide - reduced  (cytosol)
   Genes: HMPREF1341_RS14880 or WP_002382160.1

14. (S)-(-)-Citronellal:NAD+ Oxidoreductase
   Water + Nicotinamide adenine dinucleotide + (S)-3,7-Dimethyloct-6-enal <-> Citronellate + 2 proton + Nicotinamide adenine dinucleotide - reduced  (cytosol)
   Genes: HMPREF1341_RS14880 or WP_002382160.1

15. thiomorpholine-3-carboxylate:NADP+ 5,6-oxidoreductase
   Nicotinamide adenine dinucleotide phosphate + Thiomorpholine 3-carboxylate <-> 3,4-Dehydrothiomorpholine-3-carboxylate + proton + Nicotinamide adenine dinucleotide phosphate - reduced  (cytosol)
   Genes: WP_002357432.1 or WP_002382195.1

16. thiomorpholine-3-carboxylate:NAD+ 5,6-oxidoreductase
   Nicotinamide adenine dinucleotide + Thiomorpholine 3-carboxylate <-> 3,4-Dehydrothiomorpholine-3-carboxylate + proton + Nicotinamide adenine dinucleotide - reduced  (cytosol)
   Genes: WP_002357432.1 or WP_002382195.1

17. violaxanthin-neoxanthin isomerase (epoxide-opening)
   Violaxanthin <-> Neoxanthin  (cytosol)
   Genes: WP_002382749.1 or WP_002355185.1 or WP_002359138.1 or WP_002416027.1 or HMPREF1341_RS16635

18. violaxanthin-neoxanthin isomerase (epoxide-opening)
   9-cis-Neoxanthin <-> 9-cis-Violaxanthin  (cytosol)
   Genes: WP_002382749.1 or WP_002355185.1 or WP_002416027.1 or HMPREF1341_RS16635 or WP_002359138.1

Genes: WP_000282655.1, WP_002357569.1, HMPREF1341_RS19685, HMPREF1341_RS18415, HMPREF1341_RS11930, HMPREF1341_RS12100, HMPREF1341_RS11480, WP_002287874.1, HMPREF1341_RS14880, WP_002382160.1, WP_002391607.1, HMPREF1341_RS16675, WP_002357432.1, WP_002382195.1, WP_002382749.1, WP_002355185.1, WP_002359138.1, WP_002416027.1, HMPREF1341_RS16635